Path2Models BMID000000141830: Glycerolipid metabolism
Organism: Rickettsia japonica (strain ATCC VR-1363 / YH)
2 reactions and 2 genes.
The model assigns no subsystems; reactions are grouped by the KEGG pathway of their KEGG reaction, so a group may be only a fragment of its pathway. Arrows are two-way because the pipeline did not curate directions.

reaction | equation | compartment | EC | gene rule | PMID
acyl-CoA:1-acyl-sn-glycerol-3-phosphate 2-O-acyltransferase | a 1,2-diacylglycerol-3-phosphate + CoA <=> 1-acyl-sn-glycerol 3-phosphate + acyl-CoA | intracellular | 2.3.1.51 | RJP_RS03925 [RJP_0566] or MetaCyc_GJUC_566_MONOMER | -
acyl-CoA:sn-glycerol-3-phosphate 1-O-acyltransferase | CoA + 1-acyl-sn-glycerol 3-phosphate <=> acyl-CoA + sn-glycerol 3-phosphate(2-) | intracellular | 2.3.1.15 | - | -